Pathway: Propanoate metabolism - Achromobacter sp. HNDS-1
KEGG pathway achh00640
Organism: Achromobacter sp. HNDS-1 (Prokaryotes > Bacteria > Betaproteobacteria > Achromobacter)
Derived from the reference map by orthology, which does not show that the pathway is active here.
Only part of this genome's gene assignments is listed here.
Class: Metabolism > Carbohydrate metabolism

Methylcitrate cycle (module M00982, complete in this genome)
(1) Oxaloacetate + Propanoyl-CoA <=> 2-Methylcitrate. 2-Methylcitrate + CoA <=> Propanoyl-CoA + Oxaloacetate + H2O (R00931, EC 2.3.3.5). Catalysed by 2-methylcitrate synthase: prpC (ABFG95_21740).
(2) 2-Methylcitrate => 2-Methyl-trans-aconitate. 2-Methylcitrate <=> 2-Methyl-trans-aconitate + H2O (R11263, EC 4.2.1.117). Catalysed by 2-methylcitrate dehydratase (2-methyl-trans-aconitate forming): acnD (ABFG95_11520).
(3) 2-Methyl-trans-aconitate <=> (Z)-But-2-ene-1,2,3-tricarboxylate (R11264, EC 5.3.3.-). Catalysed by 2-methylaconitate isomerase: prpF (ABFG95_11525).
(4) (Z)-But-2-ene-1,2,3-tricarboxylate <=> (2S,3R)-3-Hydroxybutane-1,2,3-tricarboxylate. (2S,3R)-3-Hydroxybutane-1,2,3-tricarboxylate <=> (Z)-But-2-ene-1,2,3-tricarboxylate + H2O (R04425, EC 4.2.1.99). Catalysed by aconitate hydratase 2 / 2-methylisocitrate dehydratase: acnB (ABFG95_07750); aconitate hydratase A / 2-methylisocitrate dehydratase: acnA (ABFG95_05050), acnA (ABFG95_09930).
(5) (2S,3R)-3-Hydroxybutane-1,2,3-tricarboxylate <=> Succinate. (2S,3R)-3-Hydroxybutane-1,2,3-tricarboxylate <=> Pyruvate + Succinate (R00409, EC 4.1.3.30). Catalysed by isocitrate/methylisocitrate lyase: aceA (ABFG95_07135); methylisocitrate lyase: prpB (ABFG95_21745).
(6) Succinate => Fumarate. Quinone + Succinate <=> Hydroquinone + Fumarate (R02164, EC 1.3.5.1). Catalysed by succinate dehydrogenase flavoprotein subunit: sdhA (ABFG95_21770); succinate dehydrogenase cytochrome b subunit: sdhC (ABFG95_21760); succinate dehydrogenase membrane anchor subunit: sdhD (ABFG95_21765).
(7) Fumarate => (S)-Malate. (S)-Malate <=> Fumarate + H2O (R01082, EC 4.2.1.2). Catalysed by fumarate hydratase, class II: fumC (ABFG95_19495).
(8) (S)-Malate => Oxaloacetate. (S)-Malate + NAD+ <=> Oxaloacetate + NADH + H+ (R00342, EC 1.1.1.37). Catalysed by malate dehydrogenase: ABFG95_21750. Alternatively: (S)-Malate + Quinone <=> Oxaloacetate + Hydroquinone (R00361, EC 1.1.5.4). Catalysed by malate dehydrogenase (quinone): mqo (ABFG95_28380).

Further reactions
- Propanoyl-CoA <=> Propenoyl-CoA. Electron-transferring flavoprotein + Propanoyl-CoA <=> Reduced electron-transferring flavoprotein + Propenoyl-CoA (R04432, EC 1.3.8.1). Catalysed by butyryl-CoA dehydrogenase: ABFG95_00670.
- Propenoyl-CoA <=> 3-Hydroxypropionyl-CoA. 3-Hydroxypropionyl-CoA <=> Propenoyl-CoA + H2O (R03045, EC 4.2.1.17). Catalysed by enoyl-CoA hydratase: ABFG95_16735.
- 3-Oxopropanoate => Acetyl-CoA. 3-Oxopropanoate + CoA + NAD+ <=> Acetyl-CoA + CO2 + NADH + H+ (R00705, EC 1.2.1.18, 1.2.1.27). Catalysed by malonate-semialdehyde dehydrogenase (acetylating) / methylmalonate-semialdehyde dehydrogenase: ABFG95_11160.
- 3-Oxopropanoate => Acetyl-CoA. 3-Oxopropanoate + CoA + NADP+ <=> Acetyl-CoA + CO2 + NADPH + H+ (R00706, EC 1.2.1.18). Catalysed by malonate-semialdehyde dehydrogenase (acetylating) / methylmalonate-semialdehyde dehydrogenase: ABFG95_11160.
- Propanoyl-CoA <=> Propionyladenylate. Propionyladenylate + CoA <=> AMP + Propanoyl-CoA (R00926, EC 6.2.1.1). Catalysed by acetyl-CoA synthetase: acs (ABFG95_21555), ABFG95_21695.
- Propionyladenylate <=> Propanoate. ATP + Propanoate <=> Diphosphate + Propionyladenylate (R01354, EC 6.2.1.1). Catalysed by acetyl-CoA synthetase: acs, ABFG95_21695.
- Thiamin diphosphate + 2-Oxobutanoate => 2-(alpha-Hydroxypropyl)thiamine diphosphate. 2-Oxobutanoate + Thiamin diphosphate <=> 2-(alpha-Hydroxypropyl)thiamine diphosphate + CO2 (R10996, EC 1.2.4.4). Catalysed by 2-oxoisovalerate dehydrogenase E1 component: ABFG95_12495.
- 2-(alpha-Hydroxypropyl)thiamine diphosphate + Enzyme N6-(lipoyl)lysine <=> Enzyme N6-(S-propyldihydrolipoyl)lysine + Thiamin diphosphate (R10997, EC 1.2.4.4). Catalysed by 2-oxoisovalerate dehydrogenase E1 component: ABFG95_12495.
- 3-Oxopropanoate <=> beta-Alanine. L-Alanine + 3-Oxopropanoate <=> Pyruvate + beta-Alanine (R00907, EC 2.6.1.18). Catalysed by beta-alanine--pyruvate transaminase: ABFG95_25370.
- beta-Alanine <=> 3-Oxopropanoate. beta-Alanine + 2-Oxoglutarate <=> 3-Oxopropanoate + L-Glutamate (R00908, EC 2.6.1.19). Catalysed by 4-aminobutyrate aminotransferase: gabT (ABFG95_05225).
- Acetyl-CoA => Malonyl-CoA. ATP + Acetyl-CoA + HCO3- <=> ADP + Orthophosphate + Malonyl-CoA (R00742, EC 6.4.1.2). Catalysed by acetyl-CoA carboxylase carboxyl transferase subunit beta: accD (ABFG95_21315).
- (S)-Methylmalonate semialdehyde => Propanoyl-CoA. (S)-Methylmalonate semialdehyde + CoA + NAD+ <=> Propanoyl-CoA + CO2 + NADH + H+ (R00935, EC 1.2.1.27). Catalysed by malonate-semialdehyde dehydrogenase (acetylating) / methylmalonate-semialdehyde dehydrogenase: ABFG95_11160.
- Succinate <=> Succinyl-CoA. ATP + Succinate + CoA <=> ADP + Orthophosphate + Succinyl-CoA (R00405, EC 6.2.1.5). Catalysed by succinyl-CoA synthetase alpha subunit: sucD (ABFG95_22870); succinyl-CoA synthetase beta subunit: sucC (ABFG95_22865).

Modules complete in this genome
- Methylcitrate cycle (M00982)
